One subsystem of 45979.5 (emmamglass/ProbioticsAndWomensHealth), a genome-scale metabolic model of Nocardia pseudobrasiliensis: 13 reactions and 23 genes.
The model file names no subsystems; reactions are grouped by the subsystem or pathway that their identifiers have in BiGG, VMH, KEGG or MetaCyc, so a group may be only a fragment of its pathway.
The model names genes by KEGG entries, such as msa:Mycsm_04004. These are probably homologs, not this organism's own genes.

1. Acetolactate Synthase, EC 2.2.1.6
   2 Pyruvate + H+ → ALCTT + CO2  (cytosol)
   Genes: msa:Mycsm_04004 or ntp:CRH09_38700 or mgro:FZ046_06740 or ntp:CRH09_28505 or ntp:CRH09_28500

2. 2,3-Dihydroxy-3-Methylbutanoate:Nadp+ Oxidoreductase (Isomerizing), EC 1.1.1.86
   NADPH + H+ + ALCTT ⇌ NADP + 2,3-Dihydroxy-isovalerate  (cytosol)
   Genes: ntp:CRH09_28495

3. 2,3-Dihydroxy-3-methylbutanoate hydro-lyase, EC 4.2.1.9
   2,3-Dihydroxy-isovalerate → H2O + 3-Methyl-2-oxobutanoate  (cytosol)
   Genes: ntp:CRH09_28515

4. 3-CH3-2-OXOBUTANOATE-OH-CH3-XFER-RXN, EC 2.1.2.11
   H2O + 3-Methyl-2-oxobutanoate + 5-10-Methylenetetrahydrofolate ⇌ Tetrahydrofolate + 2-Dehydropantoate  (cytosol)
   Genes: ntp:CRH09_12150

5. (R)-Pantoate:NADP+ 2-oxidoreductase, EC 1.1.1.169
   NADP + Pantoate ⇌ 2-Dehydropantoate + NADPH + H+  (cytosol)
   Genes: ntp:CRH09_17360 or ntp:CRH09_27755

6. CoA:apo-[acyl-carrier-protein] pantetheinephosphotransferase, EC 2.7.8.-, 2.7.8.7
   apo-ACP + CoA ⇌ Adenosine 3-5-bisphosphate + ACP  (cytosol)
   Genes: ahg:AHOG_18560 or nah:F5544_09220 or nbr:O3I_019020 or acti:UA75_21480 or ahm:TL08_17625 or acad:UA74_21000

7. ATP:pantothenate 4'-phosphotransferase, EC 2.7.1.33, 2.7.1.34
   Pantetheine + ATP ⇌ Phosphopantetheine + ADP + H+  (cytosol)
   Genes: nno:NONO_c04380 or ntp:CRH09_34050

8. Pantetheine-Phosphate Adenylyltransferase, EC 2.7.7.3
   Phosphopantetheine + ATP → Dephospho-CoA + PPi  (cytosol)
   Genes: rhoz:GXP67_34180 or ntp:CRH09_28225

9. Dephospho-Coa Kinase, EC 2.7.1.24
   ATP + Dephospho-CoA → ADP + CoA + H+  (cytosol)
   Genes: ntp:CRH09_13425 or svi:Svir_25920

10. ATP:pantothenate 4'-phosphotransferase, EC 2.7.1.33
   ATP + PAN ⇌ ADP + H+ + 4-phosphopantothenate  (cytosol)
   Genes: nno:NONO_c04380 or ntp:CRH09_34050

11. (R)-4'-Phosphopantothenate:L-Cysteine Ligase, EC 6.3.2.5
   4-phosphopantothenate + CTP + L-Cysteine → PPi + CMP + 2 H+ + (R)-4'-Phosphopantothenoyl-L-cysteine  (cytosol)
   Genes: ntp:CRH09_22440

12. N-[(R)-4'-Phosphopantothenoyl]-L-cysteine carboxy-lyase, EC 4.1.1.36
   (R)-4'-Phosphopantothenoyl-L-cysteine + H+ → CO2 + Phosphopantetheine  (cytosol)
   Genes: ntp:CRH09_22440

13. ATP:pantothenate 4'-phosphotransferase, EC 2.7.1.33
   N-Pantothenoylcysteine + ATP ⇌ ADP + H+ + (R)-4'-Phosphopantothenoyl-L-cysteine  (cytosol)
   Genes: nno:NONO_c04380 or ntp:CRH09_34050

Genes: rhoz:GXP67_34180, ntp:CRH09_28225, msa:Mycsm_04004, ntp:CRH09_38700, mgro:FZ046_06740, ntp:CRH09_28505, ntp:CRH09_28500, ntp:CRH09_17360, ntp:CRH09_27755, ahg:AHOG_18560, nah:F5544_09220, nbr:O3I_019020, acti:UA75_21480, ahm:TL08_17625, acad:UA74_21000, ntp:CRH09_22440, ntp:CRH09_13425, svi:Svir_25920, ntp:CRH09_28515, nno:NONO_c04380, ntp:CRH09_34050, ntp:CRH09_28495, ntp:CRH09_12150

Subsystem: Pantothenate and CoA biosynthesis